Lipopolysaccharide biosynthesis in an organism or community that the file does not name
Subsystem of 1496.3138.PATRIC.KEGGprot.bhi (csbl/cdifficile_diet_interactions), a genome-scale metabolic model of an organism or community that the file does not name. It holds 4 reactions and 4 genes.
The model file names no subsystems; reactions are grouped by the subsystem or pathway that their identifiers have in BiGG, VMH, KEGG or MetaCyc, so a group may be only a fragment of its pathway.
Identifiers like era:ERE_05920 are KEGG genes, often of other species, which seem to stand in for this genome's matching genes.

reaction | equation | compartment | EC | gene rule | PMID
3-Deoxy-Manno-Octulosonate-8-Phosphatase | H2O + 3-Deoxy-D-manno-octulosonate8-phosphate => Phosphate + KDO | cytosol | 3.1.3.45 | era:ERE_05920 | -
CTP:3-deoxy-D-manno-octulosonate cytidylyltransferase | CTP + KDO => CMP-KDO + PPi + H+ | cytosol | 2.7.7.38 | cmed:FE773_05215 | -
Udp-2,3-Bis(3-Hydroxytetradecanoyl)Glucosamine:2,3-Bis-(3-Hydroxytetradecanoyl)-Alpha-D-Glucosaminyl-1-Phosphate 2,3-Bis(3-Hydroxytetradecanoyl)-Glucosaminyltransferase | UDP-2,3-bis(3-hydroxytetradecanoyl)glucosamine + Lipid X <=> Lipid A disaccharide + UDP | cytosol | 2.4.1.182 | bacc:BRDCF_p905 | -
Endotoxin Synthesis (myristoyl transferase) | kdo2-lipid a + ACP <=> Lauroyl-KDO2-lipid IV(A) + Myristoyl-ACP | cytosol | 2.3.1.- | btrh:F543_17070 | -